One subsystem of MEint14260 (celawson87/reverseEcology), a genome-scale metabolic model of an organism or community that the file does not name: 14 reactions and 13 genes.
The model file names no subsystems; reactions are grouped by the subsystem or pathway that their identifiers have in BiGG, VMH, KEGG or MetaCyc, so a group may be only a fragment of its pathway.

- H2O + Phosphoenolpyruvate + D-Erythrose4-phosphate -> Phosphate + H+ + DAHP in the cytosol. Phosphoenolpyruvate:D-erythrose-4-phosphate (EC 2.5.1.54, 4.1.2.15), encoded by unknown genes and MEint14260_CDS_2441.
- DAHP -> Phosphate + H+ + 5-Dehydroquinate in the cytosol. 2-Dehydro-3-deoxy-D-arabino-heptonate 7-phosphate phosphate-lyase (EC 4.2.3.4), encoded by MEint14260_CDS_1311.
- 5-Dehydroquinate -> H2O + 3-Dehydroshikimate in the cytosol. 3-Dehydroquinate hydro-lyase (EC 4.2.1.10), encoded by MEint14260_CDS_2906.
- NADP + Shikimate <-> NADPH + H+ + 3-Dehydroshikimate in the cytosol. Shikimate:NADP+ 5-oxidoreductase (EC 1.1.1.25, 1.1.1.282), encoded by MEint14260_CDS_2910.
- H+ + Prephenate -> H2O + CO2 + Phenylpyruvate in the cytosol. Prephenate hydro-lyase (decarboxylating) (EC 4.2.1.51, 4.2.1.91), encoded by MEint14260_CDS_3124.
- Phosphoenolpyruvate + 3-phosphoshikimate <-> Phosphate + H+ + 5-O--1-Carboxyvinyl-3-phosphoshikimate in the cytosol. Phosphoenolpyruvate:3-phosphoshikimate (EC 2.5.1.19), encoded by MEint14260_CDS_1799.
- 5-O--1-Carboxyvinyl-3-phosphoshikimate -> Phosphate + H+ + Chorismate in the cytosol. 5-O-(1-Carboxyvinyl)-3-phosphoshikimate phosphate-lyase (EC 4.2.3.5), encoded by MEint14260_CDS_2909.
- NH3 + Chorismate -> H2O + Pyruvate + H+ + Anthranilate in the cytosol. Chorismate pyruvate-lyase (amino-accepting) (EC 4.1.3.27), encoded by unknown gene and MEint14260_CDS_2694.
- Anthranilate + PRPP -> PPi + N-5-phosphoribosyl-anthranilate in the cytosol. N-(5-Phospho-D-ribosyl)anthranilate:pyrophosphate (EC 2.4.2.18), encoded by MEint14260_CDS_2832.
- N-5-phosphoribosyl-anthranilate <-> 1-(2-carboxyphenylamino)-1-deoxyribulose 5-phosphate in the cytosol. N-(5-Phospho-beta-D-ribosyl)anthranilate ketol-isomerase (EC 5.3.1.24), encoded by MEint14260_CDS_3079.
- H+ + 1-(2-carboxyphenylamino)-1-deoxyribulose 5-phosphate -> H2O + CO2 + Indoleglycerol phosphate in the cytosol. 1-(2-Carboxyphenylamino)-1-deoxy-D-ribulose-5-phosphate (EC 4.1.1.48), encoded by MEint14260_CDS_3078.
- Indoleglycerol phosphate <-> Glyceraldehyde3-phosphate + indol in the cytosol. (1S,2R)-1-C-(indol-3-yl)glycerol 3-phosphate (EC 4.1.2.8, 4.2.1.20), encoded by MEint14260_CDS_2176 and MEint14260_CDS_3080.
- L-Serine + indol -> H2O + L-Tryptophan in the cytosol. L-Serine hydro-lyase (adding indoleglycerol-phosphate) (EC 4.2.1.122, 4.2.1.20), encoded by MEint14260_CDS_2176 and MEint14260_CDS_3080.
- L-Glutamine + Chorismate -> Pyruvate + L-Glutamate + H+ + Anthranilate in the cytosol. Chorismate pyruvate-lyase (amino-accepting) (EC 4.1.3.27), encoded by unknown gene and MEint14260_CDS_2694.

Genes: MEint14260_CDS_1311, MEint14260_CDS_2441, MEint14260_CDS_2176, MEint14260_CDS_3080, MEint14260_CDS_3078, MEint14260_CDS_2906, MEint14260_CDS_3124, MEint14260_CDS_2694, MEint14260_CDS_2909, MEint14260_CDS_1799, MEint14260_CDS_3079, MEint14260_CDS_2910, MEint14260_CDS_2832

Subsystem: Phenylalanine, tyrosine and tryptophan biosynthesis